glycolysis I (from glucose 6-phosphate) in an organism or community that the file does not name
Subsystem of Cecum.out.p_ctg.gfa.seq.fa.len.linear.fa.bin.852 (ParkinsonLab/ChickenGIT_modeling), a genome-scale metabolic model of an organism or community that the file does not name. It holds 7 reactions and 5 genes.

reaction | equation | compartment | EC | gene rule | PMID
D-glucose-6-phosphate aldose-ketose-isomerase | D-glucose-6-phosphate <-> D-fructose-6-phosphate | cytosol | 5.3.1.9 | sequence_2_287094_285955 or sequence_5_150114_148786 | -
beta-D-Glucose 6-phosphate ketol-isomerase | beta-D-Glucose 6-phosphate <-> D-fructose-6-phosphate | cytosol | 5.3.1.9 | sequence_2_287094_285955 or sequence_5_150114_148786 | -
D-glyceraldehyde-3-phosphate aldose-ketose-isomerase | Glyceraldehyde3-phosphate <-> Glycerone-phosphate | cytosol | 5.3.1.1 | sequence_1_44019_44756 | -
D-Glyceraldehyde-3-phosphate:NAD+ oxidoreductase(phosphorylating) | Phosphate + NAD + Glyceraldehyde3-phosphate <-> H+ + NADH + 1,3-Bisphospho-D-glycerate | cytosol | 1.2.1.12 | sequence_3_48655_49680 | -
ATP:3-phospho-D-glycerate 1-phosphotransferase | ATP + 3-Phosphoglycerate <-> ADP + 1,3-Bisphospho-D-glycerate | cytosol | 2.7.2.3 | sequence_1_42862_43800 | -
alpha-D-Glucose 6-phosphate ketol-isomerase | D-glucose-6-phosphate <-> beta-D-Glucose 6-phosphate | cytosol | 5.3.1.9 | sequence_2_287094_285955 or sequence_5_150114_148786 | -
alpha-D-Glucose 6-phosphate ketol-isomerase | 6-O-phosphonato-alpha-D-glucopyranose <-> 6-O-phosphonato-beta-D-fructofuranose | cytosol | 5.3.1.9 | sequence_2_287094_285955 or sequence_5_150114_148786 | -

Genes: sequence_2_287094_285955, sequence_5_150114_148786, sequence_1_44019_44756, sequence_3_48655_49680, sequence_1_42862_43800